One subsystem of Paenibacillus_polymyxa_IIF5SW_B3 (RamanLab/Metabolic-Modelling-of-the-ISS-Microbiome), a genome-scale metabolic model of Paenibacillus polymyxa: 86 reactions and 14 genes.
The model file names no subsystems; reactions are grouped by the subsystem or pathway that their identifiers have in BiGG, VMH, KEGG or MetaCyc, so a group may be only a fragment of its pathway.

- H2O + 1-Acyl-sn-glycero-3-phosphoethanolamine hexadec-9-enoyl <=> H+ + Glycerophosphoethanolamine + hexadecenoate in the cytosol. Lysophospholipase L1 (2-acylglycerophosphoethanolamine, n-C16:1) (periplasm) (EC 3.1.1.5), encoded by HUN97_03635.
- H2O + 2-Acyl-sn-glycero-3-phosphoethanolamine dodecanoyl <=> H+ + Glycerophosphoethanolamine + ddca in the cytosol. Lysophospholipase L2 (2-acylglycerophosphoethanolamine, n-C12:0) (EC 3.1.1.5), encoded by HUN97_03635.
- H2O + L-2-Lysophosphatidylethanolamine <=> H+ + Glycerophosphoethanolamine + octadecenoate in the cytosol. Lysophospholipase L1 (2-acylglycerophosphoethanolamine, n-C18:1) (periplasm) (EC 3.1.1.5), encoded by HUN97_03635.
- H2O + 2-Acyl-sn-glycero-3-phosphoethanolamine (n-C16:0) <=> H+ + Palmitate + Glycerophosphoethanolamine in the cytosol. Lysophospholipase L2 (2-acylglycerophosphoethanolamine, n-C16:0) (EC 3.1.1.5), encoded by HUN97_03635.
- H2O + 1-hexadecanoyl-sn-glycerol 3-phosphate <=> 2 H+ + Glycerol-3-phosphate + Palmitate in the cytosol. Lysophospholipase L1 (2-acylglycerophosphotidate, n-C16:0) (periplasm) (EC 3.1.1.5), encoded by HUN97_03635.
- H2O + 2-dodecanoyl-sn-glycerol 3-phosphate <=> 2 H+ + Glycerol-3-phosphate + ddca in the cytosol. Lysophospholipase L2 (2-acylglycerophosphotidate, n-C12:0) (EC 3.1.1.5), encoded by HUN97_03635.
- H2O + 1-dodecanoyl-sn-glycerol 3-phosphate <=> H+ + Glycerol-3-phosphate + ddca in the cytosol. Lysophospholipase L1 (2-acylglycerophosphotidate, n-C12:0) (periplasm) (EC 3.1.1.5), encoded by HUN97_03635.
- H2O + 2-octadec-11-enoyl-sn-glycerol 3-phosphate <=> 2 H+ + Glycerol-3-phosphate + octadecenoate in the cytosol. Lysophospholipase L2 (2-acylglycerophosphotidate, n-C18:1) (EC 3.1.1.5), encoded by HUN97_03635.
- H2O + Glycerophosphoglycerol <=> H+ + Glycerol-3-phosphate + Glycerol in the cytosol. Glycerophosphodiester phosphodiesterase (Glycerophosphoglycerol) (EC 3.1.4.46), encoded by HUN97_14200 and HUN97_20045 and HUN97_02155.
- H2O + 1-octadec-11-enoyl-sn-glycerol 3-phosphate <=> 2 H+ + Glycerol-3-phosphate + octadecenoate in the cytosol. Lysophospholipase L1 (2-acylglycerophosphotidate, n-C18:1) (periplasm) (EC 3.1.1.5), encoded by HUN97_03635.
- NADP + Glycerol-3-phosphate <=> NADPH + H+ + Glycerone-phosphate in the cytosol. sn-Glycerol-3-phosphate:NADP+ 2-oxidoreductase (EC 1.1.1.94), encoded by HUN97_12185.
- NAD + Glycerol-3-phosphate <=> NADH + H+ + Glycerone-phosphate in the cytosol. sn-Glycerol-3-phosphate:NAD+ 2-oxidoreductase (EC 1.1.1.94, 1.1.1.8), encoded by HUN97_12185.
- FAD + H+ + Glycerol-3-phosphate <=> Glycerone-phosphate + FADH2 in the cytosol. sn-Glycerol-3-phosphate:(acceptor) 2-oxidoreductase (EC 1.1.5.3, 1.1.99.5), encoded by HUN97_15580.
- Glycerol-3-phosphate + CDP-1,2-dihexadecanoylglycerol <=> CMP + Phosphatidylglycerophosphate dihexadecanoyl in the cytosol. Phosphatidylglycerol synthase (n-C16:0) (EC 2.7.8.5), encoded by HUN97_00800.
- Glycerol-3-phosphate + CDP-1,2-dioctadec-11-enoylglycerol <=> CMP + Phosphatidylglycerophosphate dioctadec-11-enoyl in the cytosol. Phosphatidylglycerol synthase (n-C18:1) (EC 2.7.8.5), encoded by HUN97_00800.
- H2O + 2-octadecanoyl-sn-glycerol 3-phosphate <=> 2 H+ + Glycerol-3-phosphate + ocdca in the cytosol. Lysophospholipase L2 (2-acylglycerophosphotidate, n-C18:0) (EC 3.1.1.5), encoded by HUN97_03635.
- H2O + 1-octadecanoyl-sn-glycerol 3-phosphate <=> H+ + Glycerol-3-phosphate + ocdca in the cytosol. Lysophospholipase L1 (2-acylglycerophosphotidate, n-C18:0) (periplasm) (EC 3.1.1.5), encoded by HUN97_03635.
- H2O + 2-hexadec-9-enoyl-sn-glycerol 3-phosphate <=> 2 H+ + Glycerol-3-phosphate + hexadecenoate in the cytosol. Lysophospholipase L2 (2-acylglycerophosphotidate, n-C16:1) (EC 3.1.1.5), encoded by HUN97_03635.
- Glycerol-3-phosphate + CDP-1,2-dioctadecanoylglycerol <=> CMP + Phosphatidylglycerophosphate dioctadecanoyl in the cytosol. Phosphatidylglycerol synthase (n-C18:0) (EC 2.7.8.5), encoded by HUN97_00800.
- H2O + 2-hexadecanoyl-sn-glycerol 3-phosphate <=> 2 H+ + Glycerol-3-phosphate + Palmitate in the cytosol. Lysophospholipase L2 (2-acylglycerophosphotidate, n-C16:0) (EC 3.1.1.5), encoded by HUN97_03635.
- Glycerol-3-phosphate + CDP-1,2-ditetradec-7-enoylglycerol <=> CMP + Phosphatidylglycerophosphate ditetradec-7-enoyl in the cytosol. Phosphatidylglycerol synthase (n-C14:1) (EC 2.7.8.5), encoded by HUN97_00800.
- H2O + 2-tetradecanoyl-sn-glycerol 3-phosphate <=> 2 H+ + Glycerol-3-phosphate + Myristic acid in the cytosol. Lysophospholipase L2 (2-acylglycerophosphotidate, n-C14:0) (EC 3.1.1.5), encoded by HUN97_03635.
- Glycerol-3-phosphate + CDP-1,2-ditetradecanoylglycerol <=> CMP + Phosphatidylglycerophosphate ditetradecanoyl in the cytosol. Phosphatidylglycerol synthase (n-C14:0) (EC 2.7.8.5), encoded by HUN97_00800.
- H2O + 1-hexadec-9-enoyl-sn-glycerol 3-phosphate <=> 2 H+ + Glycerol-3-phosphate + hexadecenoate in the cytosol. Lysophospholipase L1 (2-acylglycerophosphotidate, n-C16:1) (periplasm) (EC 3.1.1.5), encoded by HUN97_03635.
- H2O + 1-tetradecanoyl-sn-glycerol 3-phosphate <=> H+ + Glycerol-3-phosphate + Myristic acid in the cytosol. Lysophospholipase L1 (2-acylglycerophosphotidate, n-C14:0) (periplasm) (EC 3.1.1.5), encoded by HUN97_03635.
- Glycerol-3-phosphate + CDP-1,2-didodecanoylglycerol <=> CMP + Phosphatidylglycerophosphate didodecanoyl in the cytosol. Phosphatidylglycerol synthase (n-C12:0) (EC 2.7.8.5), encoded by HUN97_00800.
- Glycerol-3-phosphate + CDP-1,2-dihexadec-9-enoylglycerol <=> CMP + Phosphatidylglycerophosphate dihexadec-9-enoyl in the cytosol. Phosphatidylglycerol synthase (n-C16:1) (EC 2.7.8.5), encoded by HUN97_00800.
- CTP + Glycerol-3-phosphate => CDPglycerol + PPi in the cytosol. CTP:sn-glycerol-3-phosphate cytidylyltransferase (EC 2.7.7.39), no gene assigned.
- H2O + 2-Acyl-sn-glycero-3-phosphoethanolamine tetradecanoyl <=> H+ + Glycerophosphoethanolamine + Myristic acid in the cytosol. Lysophospholipase L2 (2-acylglycerophosphoethanolamine, n-C14:0) (EC 3.1.1.5), encoded by HUN97_03635.
- H2O + 2-Acyl-sn-glycero-3-phosphoethanolamine octadec-11-enoyl <=> H+ + Glycerophosphoethanolamine + octadecenoate in the cytosol. Lysophospholipase L2 (2-acylglycerophosphoethanolamine, n-C18:1) (EC 3.1.1.5), encoded by HUN97_03635.
- H2O + 2-Acyl-sn-glycero-3-phosphoethanolamine (n-C18:0) <=> H+ + Glycerophosphoethanolamine + ocdca in the cytosol. Lysophospholipase L2 (2-acylglycerophosphoethanolamine, n-C18:0) (EC 3.1.1.5), encoded by HUN97_03635.
- H2O + 1-Acyl-sn-glycero-3-phosphoethanolamine tetradecanoyl <=> H+ + Glycerophosphoethanolamine + Myristic acid in the cytosol. Lysophospholipase L1 (2-acylglycerophosphoethanolamine, n-C14:0) (periplasm) (EC 3.1.1.5), encoded by HUN97_03635.
- H2O + 1-Acyl-sn-glycero-3-phosphoethanolamine dodecanoyl <=> H+ + Glycerophosphoethanolamine + ddca in the cytosol. Lysophospholipase L1 (2-acylglycerophosphoethanolamine, n-C12:0) (periplasm) (EC 3.1.1.5), encoded by HUN97_03635.
- H2O + Glycerophosphoethanolamine => H+ + Glycerol-3-phosphate + Aminoethanol in the cytosol. sn-Glycero-3-phosphoethanolamine glycerophosphohydrolase (EC 3.1.4.46, 3.1.4.2), encoded by HUN97_14200 and HUN97_20045 and HUN97_02155.
- H2O + 1-Acyl-sn-glycero-3-phosphoethanolamine hexadecanoyl <=> H+ + Palmitate + Glycerophosphoethanolamine in the cytosol. Lysophospholipase L1 (2-acylglycerophosphoethanolamine, n-C16:0) (periplasm) (EC 3.1.1.5), encoded by HUN97_03635.
- H2O + 1-Acyl-sn-glycero-3-phosphoglycerol hexadecanoyl <=> H+ + Palmitate + Glycerophosphoglycerol in the cytosol. Lysophospholipase L1 (2-acylglycerophosphoglycerol, n-C16:0) (periplasm) (EC 3.1.1.5), encoded by HUN97_03635.
- H2O + 2-Acyl-sn-glycero-3-phosphoglycerol hexadecanoyl <=> H+ + Palmitate + Glycerophosphoglycerol in the cytosol. Lysophospholipase L2 (2-acylglycerophosphoglycerol, n-C16:0) (EC 3.1.1.5), encoded by HUN97_03635.
- H2O + 1-Acyl-sn-glycero-3-phosphoglycerol hexadec-9-enoyl <=> H+ + Glycerophosphoglycerol + hexadecenoate in the cytosol. Lysophospholipase L1 (2-acylglycerophosphoglycerol, n-C16:1) (periplasm) (EC 3.1.1.5), encoded by HUN97_03635.
- H2O + 2-Acyl-sn-glycero-3-phosphoglycerol dodecanoyl <=> H+ + ddca + Glycerophosphoglycerol in the cytosol. Lysophospholipase L2 (2-acylglycerophosphoglycerol, n-C12:0) (EC 3.1.1.5), encoded by HUN97_03635.
- H2O + 1-Acyl-sn-glycero-3-phosphoglycerol dodecanoyl <=> H+ + ddca + Glycerophosphoglycerol in the cytosol. Lysophospholipase L1 (2-acylglycerophosphoglycerol, n-C12:0) (periplasm) (EC 3.1.1.5), encoded by HUN97_03635.
- H2O + 1-Acyl-sn-glycero-3-phosphoglycerol octadecanoyl <=> H+ + ocdca + Glycerophosphoglycerol in the cytosol. Lysophospholipase L1 (2-acylglycerophosphoglycerol, n-C18:0) (periplasm) (EC 3.1.1.5), encoded by HUN97_03635.
- H2O + 2-Acyl-sn-glycero-3-phosphoglycerol octadecanoyl <=> H+ + ocdca + Glycerophosphoglycerol in the cytosol. Lysophospholipase L2 (2-acylglycerophosphoglycerol, n-C18:0) (EC 3.1.1.5), encoded by HUN97_03635.
- 1-Acyl-sn-glycero-3-phosphoglycerol octadecanoyl + H+ + ocdca => Phosphatidylglycerol dioctadecanoyl + H2O in the cytosol. Phospholipase A2 (phosphatidylglycerol, n-C18:0) (periplasm) (EC 3.1.1.4), no gene assigned.
- 1-octadecanoyl-sn-glycerol 3-phosphate + 2 H+ + ocdca => 1,2-dioctadecanoyl-sn-glycerol 3-phosphate + H2O in the cytosol. Phospholipase A2 (phosphatidate, n-C18:0) (periplasm) (EC 3.1.1.4), no gene assigned.
- CTP + 1,2-dioctadecanoyl-sn-glycerol 3-phosphate <=> PPi + H+ + CDP-1,2-dioctadecanoylglycerol in the cytosol. CDP-diacylglycerol synthetase (n-C18:0) (EC 2.7.7.41), encoded by HUN97_16565 and HUN97_00985 and HUN97_08815.
- L-Serine + CDP-1,2-dioctadecanoylglycerol => CMP + 2 H+ + phosphatidylserine dioctadecanoyl in the cytosol. Phosphatidylserine syntase (n-C18:0) (EC 2.7.8.8), encoded by HUN97_21810 and HUN97_24715.
- 2 H+ + phosphatidylserine dioctadecanoyl <=> CO2 + phosphatidylethanolamine dioctadecanoyl in the cytosol. Phosphatidylserine decarboxylase (n-C18:0) (EC 4.1.1.65), encoded by HUN97_18110.
- ATP + 1,2-Diacyl-sn-glycerol dioctadecanoyl <=> ADP + 1,2-dioctadecanoyl-sn-glycerol 3-phosphate in the cytosol. diacylglycerol kinase (n-C18:0) (EC 2.7.1.107), encoded by HUN97_09870.
- H2O + 1-Acyl-sn-glycero-3-phosphoglycerol tetradec-7-enoyl <=> H+ + Glycerophosphoglycerol + tetradecenoate in the cytosol. Lysophospholipase L1 (2-acylglycerophosphoglycerol, n-C14:1) (periplasm) (EC 3.1.1.5), encoded by HUN97_03635.
- H2O + 2-Acyl-sn-glycero-3-phosphoglycerol tetradecanoyl <=> H+ + Glycerophosphoglycerol + Myristic acid in the cytosol. Lysophospholipase L2 (2-acylglycerophosphoglycerol, n-C14:0) (EC 3.1.1.5), encoded by HUN97_03635.
- H2O + 2-Acyl-sn-glycero-3-phosphoglycerol octadec-11-enoyl <=> H+ + Glycerophosphoglycerol + octadecenoate in the cytosol. Lysophospholipase L2 (2-acylglycerophosphoglycerol, n-C18:1) (EC 3.1.1.5), encoded by HUN97_03635.
- H2O + 1-Acyl-sn-glycero-3-phosphoglycerol tetradecanoyl <=> H+ + Glycerophosphoglycerol + Myristic acid in the cytosol. Lysophospholipase L1 (2-acylglycerophosphoglycerol, n-C14:0) (periplasm) (EC 3.1.1.5), encoded by HUN97_03635.
- H2O + 1-Acyl-sn-glycero-3-phosphoglycerol octadec-11-enoyl <=> H+ + Glycerophosphoglycerol + octadecenoate in the cytosol. Lysophospholipase L1 (2-acylglycerophosphoglycerol, n-C18:1) (periplasm) (EC 3.1.1.5), encoded by HUN97_03635.
- H2O + 2-Acyl-sn-glycero-3-phosphoglycerol hexadec-9-enoyl <=> H+ + Glycerophosphoglycerol + hexadecenoate in the cytosol. Lysophospholipase L2 (2-acylglycerophosphoglycerol, n-C16:1) (EC 3.1.1.5), encoded by HUN97_03635.
- H2O + 2-Acyl-sn-glycero-3-phosphoethanolamine hexadec-9-enoyl <=> H+ + Glycerophosphoethanolamine + hexadecenoate in the cytosol. Lysophospholipase L2 (2-acylglycerophosphoethanolamine, n-C16:1) (EC 3.1.1.5), encoded by HUN97_03635.
- H2O + 1-Acyl-sn-glycero-3-phosphoethanolamine tetradec-7-enoyl <=> H+ + Glycerophosphoethanolamine + tetradecenoate in the cytosol. Lysophospholipase L1 (2-acylglycerophosphoethanolamine, n-C14:1) (periplasm) (EC 3.1.1.5), encoded by HUN97_03635.
- ATP + 1,2-Diacyl-sn-glycerol ditetradec-7-enoyl <=> ADP + 1,2-ditetradec-7-enoyl-sn-glycerol 3-phosphate in the cytosol. diacylglycerol kinase (n-C14:1) (EC 2.7.1.107), encoded by HUN97_09870.
- CTP + 1,2-ditetradec-7-enoyl-sn-glycerol 3-phosphate <=> PPi + H+ + CDP-1,2-ditetradec-7-enoylglycerol in the cytosol. CDP-diacylglycerol synthetase (n-C14:1) (EC 2.7.7.41), encoded by HUN97_16565 and HUN97_00985 and HUN97_08815.
- L-Serine + CDP-1,2-ditetradec-7-enoylglycerol => CMP + 2 H+ + phosphatidylserine ditetradec-7-enoyl in the cytosol. Phosphatidylserine syntase (n-C14:1) (EC 2.7.8.8), encoded by HUN97_21810 and HUN97_24715.
- 2 H+ + phosphatidylserine ditetradec-7-enoyl <=> CO2 + phosphatidylethanolamine ditetradec-7-enoyl in the cytosol. Phosphatidylserine decarboxylase (n-C14:1) (EC 4.1.1.65), encoded by HUN97_18110.
- H2O + Glycerophosphocholine => H+ + Glycerol-3-phosphate + Choline in the cytosol. sn-Glycero-3-phosphocholine glycerophosphohydrolase (EC 3.1.4.46, 3.1.4.2), encoded by HUN97_14200 and HUN97_20045 and HUN97_02155.
- ATP + 1,2-Diacyl-sn-glycerol dioctadec-11-enoyl <=> ADP + 1,2-dioctadec-11-enoyl-sn-glycerol 3-phosphate in the cytosol. diacylglycerol kinase (n-C18:1) (EC 2.7.1.107), encoded by HUN97_09870.
- CTP + 1,2-dioctadec-11-enoyl-sn-glycerol 3-phosphate <=> PPi + H+ + CDP-1,2-dioctadec-11-enoylglycerol in the cytosol. CDP-diacylglycerol synthetase (n-C18:1) (EC 2.7.7.41), encoded by HUN97_16565 and HUN97_00985 and HUN97_08815.
- L-Serine + CDP-1,2-dioctadec-11-enoylglycerol => CMP + 2 H+ + phosphatidylserine dioctadec-11-enoyl in the cytosol. Phosphatidylserine syntase (n-C18:1) (EC 2.7.8.8), encoded by HUN97_21810 and HUN97_24715.
- 2 H+ + phosphatidylserine dioctadec-11-enoyl <=> CO2 + phosphatidylethanolamine dioctadec-11-enoyl in the cytosol. Phosphatidylserine decarboxylase (n-C18:1) (EC 4.1.1.65), encoded by HUN97_18110.
- ATP + 1,2-Diacyl-sn-glycerol dihexadecanoyl <=> ADP + 1,2-dihexadecanoyl-sn-glycerol 3-phosphate in the cytosol. diacylglycerol kinase (n-C16:0) (EC 2.7.1.107), encoded by HUN97_09870.
- CTP + 1,2-dihexadecanoyl-sn-glycerol 3-phosphate <=> PPi + H+ + CDP-1,2-dihexadecanoylglycerol in the cytosol. CDP-diacylglycerol synthetase (n-C16:0) (EC 2.7.7.41), encoded by HUN97_16565 and HUN97_00985 and HUN97_08815.
- L-Serine + CDP-1,2-dihexadecanoylglycerol => CMP + 2 H+ + phosphatidylserine dihexadecanoyl in the cytosol. Phosphatidylserine syntase (n-C16:0) (EC 2.7.8.8), encoded by HUN97_21810 and HUN97_24715.
- 2 H+ + phosphatidylserine dihexadecanoyl <=> CO2 + phosphatidylethanolamine dihexadecanoyl in the cytosol. Phosphatidylserine decarboxylase (n-C16:0) (EC 4.1.1.65), encoded by HUN97_18110.
- H2O + 1-tetradec-7-enoyl-sn-glycerol 3-phosphate => 2 H+ + Glycerol-3-phosphate + tetradecenoate in the cytosol. Lysophospholipase L1 (2-acylglycerophosphotidate, n-C14:1) (periplasm) (EC 3.1.1.5), encoded by HUN97_03635.
- H2O + 2-Acyl-sn-glycero-3-phosphoglycerol tetradec-7-enoyl => H+ + Glycerophosphoglycerol + tetradecenoate in the cytosol. Lysophospholipase L2 (2-acylglycerophosphoglycerol, n-C14:1) (EC 3.1.1.5), encoded by HUN97_03635.
- H2O + 2-Acyl-sn-glycero-3-phosphoethanolamine tetradec-7-enoyl => H+ + Glycerophosphoethanolamine + tetradecenoate in the cytosol. Lysophospholipase L2 (2-acylglycerophosphoethanolamine, n-C14:1) (EC 3.1.1.5), encoded by HUN97_03635.
- H2O + H+ + L-2-Lysophosphatidylethanolamine => Glycerophosphoethanolamine + ocdca in the cytosol. Lysophospholipase L1 (2-acylglycerophosphoethanolamine, n-C18:0) (periplasm) (EC 3.1.1.5), encoded by HUN97_03635.
- H2O + 2-tetradec-7-enoyl-sn-glycerol 3-phosphate => 2 H+ + Glycerol-3-phosphate + tetradecenoate in the cytosol. Lysophospholipase L2 (2-acylglycerophosphotidate, n-C14:1) (EC 3.1.1.5), encoded by HUN97_03635.
- ATP + 1,2-Diacyl-sn-glycerol didodecanoyl <=> ADP + 1,2-didodecanoyl-sn-glycerol 3-phosphate in the cytosol. diacylglycerol kinase (n-C12:0) (EC 2.7.1.107), encoded by HUN97_09870.
- CTP + 1,2-didodecanoyl-sn-glycerol 3-phosphate <=> PPi + H+ + CDP-1,2-didodecanoylglycerol in the cytosol. CDP-diacylglycerol synthetase (n-C12:0) (EC 2.7.7.41), encoded by HUN97_16565 and HUN97_00985 and HUN97_08815.
- L-Serine + CDP-1,2-didodecanoylglycerol => CMP + 2 H+ + phosphatidylserine didodecanoyl in the cytosol. Phosphatidylserine syntase (n-C12:0) (EC 2.7.8.8), encoded by HUN97_21810 and HUN97_24715.
- 2 H+ + phosphatidylserine didodecanoyl <=> CO2 + phosphatidylethanolamine didodecanoyl in the cytosol. Phosphatidylserine decarboxylase (n-C12:0) (EC 4.1.1.65), encoded by HUN97_18110.
- ATP + 1,2-Diacyl-sn-glycerol ditetradecanoyl <=> ADP + 1,2-ditetradecanoyl-sn-glycerol 3-phosphate in the cytosol. diacylglycerol kinase (n-C14:0) (EC 2.7.1.107), encoded by HUN97_09870.
- CTP + 1,2-ditetradecanoyl-sn-glycerol 3-phosphate <=> PPi + H+ + CDP-1,2-ditetradecanoylglycerol in the cytosol. CDP-diacylglycerol synthetase (n-C14:0) (EC 2.7.7.41), encoded by HUN97_16565 and HUN97_00985 and HUN97_08815.
- L-Serine + CDP-1,2-ditetradecanoylglycerol => CMP + 2 H+ + phosphatidylserine ditetradecanoyl in the cytosol. Phosphatidylserine syntase (n-C14:0) (EC 2.7.8.8), encoded by HUN97_21810 and HUN97_24715.
- 2 H+ + phosphatidylserine ditetradecanoyl <=> CO2 + phosphatidylethanolamine ditetradecanoyl in the cytosol. Phosphatidylserine decarboxylase (n-C14:0) (EC 4.1.1.65), encoded by HUN97_18110.
- ATP + 1,2-Diacyl-sn-glycerol dihexadec-9-enoyl <=> ADP + 1,2-dihexadec-9-enoyl-sn-glycerol 3-phosphate in the cytosol. diacylglycerol kinase (n-C16:1) (EC 2.7.1.107), encoded by HUN97_09870.
- CTP + 1,2-dihexadec-9-enoyl-sn-glycerol 3-phosphate <=> PPi + H+ + CDP-1,2-dihexadec-9-enoylglycerol in the cytosol. CDP-diacylglycerol synthetase (n-C16:1) (EC 2.7.7.41), encoded by HUN97_16565 and HUN97_00985 and HUN97_08815.
- L-Serine + CDP-1,2-dihexadec-9-enoylglycerol => CMP + 2 H+ + phosphatidylserine dihexadec-9-enoyl in the cytosol. Phosphatidylserine syntase (n-C16:1) (EC 2.7.8.8), encoded by HUN97_21810 and HUN97_24715.
- 2 H+ + phosphatidylserine dihexadec-9-enoyl <=> CO2 + phosphatidylethanolamine dihexadec-9enoyl in the cytosol. Phosphatidylserine decarboxylase (n-C16:1) (EC 4.1.1.65), encoded by HUN97_18110.

Subsystem: Glycerophospholipid metabolism